A KEGG organism pathway
Organism: Brucella suis bv. 1 (Prokaryotes > Bacteria > Alphaproteobacteria > Brucella)
Genes are placed on KEGG's reference pathway by orthology. The organism may not use every step.

## Genes
* secY (BSS2_I1181): preprotein translocase subunit SecY [K03076]
* secE (BSS2_I1217): preprotein translocase subunit SecE [K03073]
* secG (BSS2_I1106): secG [K03075]
* BSS2_I0872: protein-export membrane protein SecD [K12257]
* BSS2_I1287: bifunctional preprotein translocase subunit SecD/SecF [K12257]
* BSS2_I0871: preprotein translocase subunit Yaj subunit [K03210]
* BSS2_II0971: putative inner membrane protein translocase component YidC [K03217]
* secA (BSS2_I1881): secA [K03070; EC 7.4.2.8]
* secB (BSS2_I2006): preprotein translocase subunit SecB [K03071]
* ffh (BSS2_I1767): ffh [K03106; EC 3.6.5.4]
* ftsY (BSS2_I1870): signal recognition particle receptor FTSY [K03110]
* tatA (BSS2_I0863): tatA [K03116]
* BSS2_I0864: twin-arginine translocation protein [K03117]
* tatC (BSS2_I0865): Sec-independent protein translocase TatC [K03118]
* BSS2_I0642: signal peptidase I [K03100; EC 3.4.21.89]
* lspA (BSS2_I0146): lspA [K03101; EC 3.4.23.36]

This pathway is Protein export - Brucella suis bv. 1.
KEGG pathway bsf03060
Class: Genetic Information Processing > Folding, sorting and degradation
